iCre1355_hetero (FarukEfe/McMasterU-iGEM-2025-Modelling): Transport, nucleus
Organism: Chlamydomonas reinhardtii
15 reactions and 12 genes.

- 2-Dehydropantoate [cytosol] ⇌ 2-Dehydropantoate [nucleus]. 2-Dehydropantoate transport, nucleus, no gene assigned.
- S-Adenosyl-L-homocysteine [cytosol] ⇌ S-Adenosyl-L-homocysteine [nucleus]. S-Adenosylhomocysteine transport, nucleus, no gene assigned.
- S-Adenosyl-L-methionine [cytosol] ⇌ S-Adenosyl-L-methionine [nucleus]. S-Adenosyl-L-methionine transport, nucleus, no gene assigned.
- AMP [cytosol] ⇌ AMP [nucleus]. AMP transport, nucleus, no gene assigned.
- Adenosine 5'-phosphosulfate [cytosol] ⇌ Adenosine 5'-phosphosulfate [nucleus]. adenosine 5'-phosphosulfate transport, nucleus, no gene assigned.
- GMP [cytosol] ⇌ GMP [nucleus] + H+ [nucleus]. GMP transport, nucleus, no gene assigned.
- Hydrogen peroxide [cytosol] ⇌ Hydrogen peroxide [nucleus]. hydrogen peroxide transport via diffusion, nucleus, no gene assigned.
- H2O [cytosol] ⇌ H2O [nucleus]. water transport via diffusion, nucleus, no gene assigned.
- Ammonium [cytosol] ⇌ Ammonium [nucleus]. Ammonium transporter, nucleus, encoded by Cre13.g569850.t1.2 or Cre02.g111050.t1.1 or Cre03.g159254.t1.2 or Cre03.g159254.t2.1 or Cre07.g355650.t1.1 or Cre09.g400750.t1.2 or Cre14.g629920.t1.1 or Cre06.g293051.t1.1 or Cre12.g531000.t1.2 or Cre12.g531000.t2.1.
- O2 [cytosol] ⇌ O2 [nucleus]. O2 transport (diffusion), nucleus, no gene assigned.
- Phosphate [cytosol] ⇌ Phosphate [nucleus]. phosphate transport, nuclear, encoded by Cre03.g172300.t1.2.
- Sulfate [cytosol] ⇌ Sulfate [nucleus]. sulfate transport, nucleus, no gene assigned.
- UDP [cytosol] ⇌ UDP [nucleus]. udp intracellular transport, nucleus, no gene assigned.
- NAD+ [nucleus] → NAD+ [cytosol]. NAD transport, nucleus, no gene assigned.
- UDP-glucose [cytosol] + ATP [cytosol] + H2O [cytosol] → UDP-glucose [nucleus] + ADP [cytosol] + Phosphate [cytosol] + H+ [cytosol]. UDP-glucose ABC transporter, nuclear, encoded by Cre16.g673000.t1.2.

Genes: Cre13.g569850.t1.2, Cre02.g111050.t1.1, Cre03.g159254.t1.2, Cre03.g159254.t2.1, Cre07.g355650.t1.1, Cre09.g400750.t1.2, Cre14.g629920.t1.1, Cre06.g293051.t1.1, Cre12.g531000.t1.2, Cre12.g531000.t2.1, Cre03.g172300.t1.2, Cre16.g673000.t1.2